Coproplasma_stercorigallinarum_corn_gapFilled_adapted (ParkinsonLab/Chicken_microbiome): UDP-alpha-D-glucose biosynthesis I
Organism: an organism or community that the file does not name
5 reactions and 1 gene.

1. alpha-D-Glucose 1-phosphate 1,6-phosphomutase, EC 5.4.2.2, 2.7.5.1
   Glucose-1-phosphate <=> D-glucose-6-phosphate  (cytosol)
   Genes: k141_648_660_2192
   KEGG R08639; MetaNetX MNXR102548

2. D-Ribose 1,5-phosphomutase, EC 5.4.2.2, 2.7.5.1
   Ribose 1-phosphate <=> ribose-5-phosphate  (cytosol)
   Genes: k141_648_660_2192
   MetaNetX MNXR106810

3. alpha-D-Hexose 1-phosphate 1,6-phosphomutase, EC 5.4.2.2, 2.7.5.1
   alpha-D-Hexose 1-phosphate <=> alpha-D-Hexose 6-phosphate  (cytosol)
   Genes: k141_648_660_2192
   KEGG R03319; MetaNetX MNXR108091

4. alpha-D-glucose 1,6-phosphomutase, EC 5.4.2.2, 2.7.5.1
   Glucose-1-phosphate <=> beta-D-Glucose 6-phosphate  (cytosol)
   Genes: k141_648_660_2192

5. D-Ribose 1,5-phosphomutase, EC 5.4.2.2, 2.7.5.1
   Ribose 1-phosphate <=> alpha-D-Ribose 5-phosphate  (cytosol)
   Genes: k141_648_660_2192